One subsystem of SRR9220472.asm1 (Gibbons-Lab/2021_microbiome_course_data), a genome-scale metabolic model of an organism or community that the file does not name: 3 reactions and 2 genes.
The model file names no subsystems; reactions are grouped by the subsystem or pathway that their identifiers have in BiGG, VMH, KEGG or MetaCyc, so a group may be only a fragment of its pathway.

1. Myo Inositol 1 phosphate synthase, EC 5.5.1.4
   D-Glucose 6-phosphate => 1D-myo-Inositol 1-phosphate  (cytosol)
   Genes: k141_20_173

2. 1D-myo-inositol-3-phosphate lyase (isomerizing), EC 5.5.1.4
   D-Glucose 6-phosphate <=> 1D-myo-Inositol 3-phosphate  (cytosol)
   Genes: k141_20_173

3. 1D-myo-Inositol 3-phosphate phosphohydrolase, EC 3.1.3.25
   H2O + 1D-myo-Inositol 3-phosphate => Myo-Inositol + Phosphate  (cytosol)
   Genes: k141_7_93

Subsystem: Inositol phosphate metabolism